Glyoxylate and dicarboxylate metabolism in Escherichia coli KTE146
Subsystem of AGORA2 Escherichia coli KTE146, a genome-scale metabolic model of Escherichia coli KTE146, version 2.01. It holds 20 reactions and 41 genes.

reaction | equation | compartment | EC | gene rule | PMID
2H3OGL: 2-Hydroxy-3-oxoadipate glyoxylate-lyase (carboxylating) | 2-Hydroxy-3-oxoadipate + Carbon dioxide <-> 2-Oxoglutarate + glyoxylate + proton | cytosol | - | A311_RS09920 or WP_001603025.1 | -
GLXCL: glyoxalate carboligase | 2 glyoxylate + proton -> 2-Hydroxy-3-oxopropanoate + Carbon dioxide | cytosol | 4.1.1.47 | WP_001601810.1 or A311_RS18805 | -
HPYRI: hydroxypyruvate isomerase | 3-hydroxypyruvate <-> 2-Hydroxy-3-oxopropanoate | cytosol | 5.3.1.22 | WP_000943560.1 or A311_RS18800 | -
TRSAR: tartronate semialdehyde reductase irreversible | 2-Hydroxy-3-oxopropanoate + proton + Nicotinamide adenine dinucleotide - reduced -> D-glycerate + Nicotinamide adenine dinucleotide | cytosol | - | (WP_001601812.1 or WP_001303675.1 or A311_RS18795 or A311_RS04475) or (A311_RS04475 or WP_001601812.1 or WP_001303675.1 or A311_RS18795) | -
GLYCK2: Glycerate Kinase | ATP + D-glycerate -> D-Glycerate 2-phosphate + ADP + proton | cytosol | 2.7.1.165, 2.7.1.31 | A311_RS13055 or A311_RS09030 or WP_001302086.1 | -
TRSARry: tartronate semialdehyde reductase, NADP | 2-Hydroxy-3-oxopropanoate + proton + Nicotinamide adenine dinucleotide phosphate - reduced <-> D-glycerate + Nicotinamide adenine dinucleotide phosphate | cytosol | 1.1.1.60 | (A311_RS04475 or WP_001303675.1 or WP_001601812.1 or A311_RS18795) or (A311_RS18795 or WP_001303675.1 or WP_001601812.1 or A311_RS04475) | -
GLXO1: Glyoxylate Oxidase | glyoxylate + Water + Nicotinamide adenine dinucleotide -> 2 proton + Nicotinamide adenine dinucleotide - reduced + oxalate(2-) | cytosol | - | WP_001362511.1 or WP_000153502.1 or WP_001075662.1 or WP_001602435.1 | -
GLXS: Glyoxylate synthase, reversible | Coenzyme A + proton + L-malate <-> Acetyl-CoA + glyoxylate + Water | cytosol | 2.3.3.9 | 1182725.3.39_44.peg or 1182725.3.4015_45.peg | -
FDH: Formate Dehydrogenase | Formate + Nicotinamide adenine dinucleotide -> Carbon dioxide + Nicotinamide adenine dinucleotide - reduced | cytosol | 1.2.1.2 | A311_RS13740 or (A311_RS13750 or A311_RS13755) or A311_RS13745 or A311_RS13610 or (A311_RS00445 or A311_RS00450) or A311_RS00460 or A311_RS00455 or A311_RS00440 | -
GCALDDr: Glycolaldehyde dehydrogenase | glycolaldehyde + Water + Nicotinamide adenine dinucleotide <-> glycolate + 2 proton + Nicotinamide adenine dinucleotide - reduced | cytosol | 1.2.1.21 | A311_RS14040 | -
GLYCTO1: Glycolate oxidase | glycolate + O2 -> glyoxylate + Hydrogen peroxide | cytosol | 1.1.3.15 | WP_001603739.1 or (A311_RS05150 and unknown gene) | -
GLYCTO2: Glycolate oxidase | glycolate + Ubiquinone-8 -> glyoxylate + Ubiquinol-8 | cytosol | 1.1.3.15 | A311_RS05155 and A311_RS05160 and A311_RS05150 | -
GLYCTO3: Glycolate oxidase | glycolate + Menaquinone 8 -> glyoxylate + Menaquinol 8 | cytosol | 1.1.3.15 | A311_RS05150 and A311_RS05160 and A311_RS05155 | -
GLYCTO4: Glycolate oxidase | 2-Demethylmenaquinone 8 + glycolate -> 2-Demethylmenaquinol 8 + glyoxylate | cytosol | 1.1.3.15 | A311_RS05155 and A311_RS05160 and A311_RS05150 | -
LCARS: lacaldehyde reductase (S-propane-1,2-diol forming) | proton + (S)-lactaldehyde + Nicotinamide adenine dinucleotide - reduced <-> (S)-propane-1,2-diol + Nicotinamide adenine dinucleotide | cytosol | 1.1.1.77 | (WP_000013588.1 or A311_RS07095) or (WP_000013588.1 or A311_RS07095) | -
PGLYCP: Phosphoglycolate Phosphatase | 2-phosphonatoglycolate(3-) + Water -> glycolate + hydrogenphosphate | cytosol | 3.1.3.18 | A311_RS03275 or WP_001603924.1 | -
TARCGLYLi: (R,R)-tartrate carboxy-lyase (D-glycerate-forming), irreversible | proton + L-tartrate -> Carbon dioxide + D-glycerate | cytosol | - | A311_RS12250 and A311_RS12250 | -
TARTD: L(+)-tartrate dehydratase | L-tartrate -> Water + Oxaloacetate | cytosol | 4.2.1.32 | A311_RS04765 or A311_RS04770 | -
TARTRDH: tartrate dehydrogenase | Nicotinamide adenine dinucleotide + L-tartrate <-> proton + Nicotinamide adenine dinucleotide - reduced + Oxaloglycolate | cytosol | 1.1.1.93 | (A311_RS12250 and A311_RS12250) or A311_RS12250 | -
TARTRDH2: meso-Tartaric acid:NAD+ oxidoreductase | Nicotinamide adenine dinucleotide + meso-Tartrate <-> proton + Nicotinamide adenine dinucleotide - reduced + Oxaloglycolate | cytosol | 1.1.1.93 | (A311_RS12250 and A311_RS12250) or A311_RS12250 | -

Genes: A311_RS09920, WP_001603025.1, A311_RS13740, A311_RS13750, A311_RS13755, A311_RS13745, A311_RS13610, A311_RS00445, A311_RS00450, A311_RS00460, A311_RS00455, A311_RS00440, A311_RS14040, WP_001601810.1, A311_RS18805, WP_001362511.1, WP_000153502.1, WP_001075662.1, WP_001602435.1, 1182725.3.39_44.peg, 1182725.3.4015_45.peg, A311_RS13055, A311_RS09030, WP_001302086.1, WP_001603739.1, A311_RS05150, A311_RS05155, A311_RS05160, WP_000943560.1, A311_RS18800, WP_000013588.1, A311_RS07095, A311_RS03275, WP_001603924.1, A311_RS12250, A311_RS04765, A311_RS04770, WP_001601812.1, WP_001303675.1, A311_RS18795, A311_RS04475